seed:Ribonucleotide reduction/GDP to dGDP in Escherichia coli K-12
Subsystem of Escherichia coli str. K-12 substr. MG1655 (brsynth/rpExtractSink), a genome-scale metabolic model of Escherichia coli K-12. It holds 4 reactions and 4 genes.
The model file names no subsystems; reactions are grouped by the subsystem or pathway that their identifiers have in BiGG, VMH, KEGG or MetaCyc, so a group may be only a fragment of its pathway.

1. R26362FF0, EC 1.17.4.1
   H(+) + ADP + thioredoxin => thioredoxin disulfide + H2O + dADP  (cytoplasm)
   Genes: (RIR1_ECOLI and RIR2_ECOLI and THIO2_ECOLI) or (RIR1_ECOLI and RIR2_ECOLI and THIO_ECOLI)
   KEGG R02017; MetaNetX MNXR104060

2. R784301B1, EC 1.17.4.1
   H(+) + UDP + thioredoxin => thioredoxin disulfide + H2O + dUDP  (cytoplasm)
   Genes: (RIR1_ECOLI and RIR2_ECOLI and THIO2_ECOLI) or (RIR1_ECOLI and RIR2_ECOLI and THIO_ECOLI)
   KEGG R02018; MetaNetX MNXR104066

3. R7F408F74, EC 1.17.4.1, 1.17.4.2
   H(+) + CDP + thioredoxin => thioredoxin disulfide + H2O + dCDP  (cytoplasm)
   Genes: (RIR1_ECOLI and RIR2_ECOLI and THIO2_ECOLI) or (RIR1_ECOLI and RIR2_ECOLI and THIO_ECOLI)
   KEGG R02024; MetaNetX MNXR104064

4. RA88B6AA, EC 1.17.4.1
   H(+) + GDP + thioredoxin => thioredoxin disulfide + H2O + dGDP  (cytoplasm)
   Genes: (RIR1_ECOLI and RIR2_ECOLI and THIO2_ECOLI) or (RIR1_ECOLI and RIR2_ECOLI and THIO_ECOLI)
   KEGG R02019; MetaNetX MNXR104062